A KEGG organism pathway
Organism: Vibrio sp. dhg (Prokaryotes > Bacteria > other Gammaproteobacteria > Vibrio)
Projected from a reference pathway through KEGG orthologs, so not all of it need apply to this organism.
Only part of this genome's gene assignments is listed here.

[Reactions]
  Formaldehyde => Formate. Formaldehyde + NAD+ + H2O <=> Formate + NADH + H+ (R00604, EC 1.2.1.46). Catalysed by glutathione-independent formaldehyde dehydrogenase: fdhA (DBX26_23150).
  Chloroacetaldehyde => Chloroacetic acid. Chloroacetaldehyde + NAD+ + H2O <=> Chloroacetic acid + NADH + H+ (R05286, EC 1.2.1.3). Catalysed by aldehyde dehydrogenase (NAD+): DBX26_22280.
  trans-3-Chloro-2-propene-1-ol => trans-3-Chloroallyl aldehyde. trans-3-Chloro-2-propene-1-ol + NAD+ <=> trans-3-Chloroallyl aldehyde + NADH + H+ (R05233, EC 1.1.1.1). Catalysed by S-(hydroxymethyl)glutathione dehydrogenase / alcohol dehydrogenase: DBX26_20845; acetaldehyde dehydrogenase / alcohol dehydrogenase: DBX26_08525, DBX26_09895; alcohol dehydrogenase: DBX26_23640, DBX26_23765, fucO (DBX26_24240).
  trans-3-Chloroallyl aldehyde => trans-3-Chloroacrylic acid. trans-3-Chloroallyl aldehyde + H2O <=> trans-3-Chloroacrylic acid + 2 H+ (R05237, EC 1.2.1.3). Catalysed by aldehyde dehydrogenase (NAD+): DBX26_22280.
  cis-3-Chloro-2-propene-1-ol => cis-3-Chloroallyl aldehyde. cis-3-Chloro-2-propene-1-ol + NAD+ <=> cis-3-Chloroallyl aldehyde + NADH + H+ (R05234, EC 1.1.1.1). Catalysed by S-(hydroxymethyl)glutathione dehydrogenase / alcohol dehydrogenase: DBX26_20845; acetaldehyde dehydrogenase / alcohol dehydrogenase: DBX26_08525, DBX26_09895; alcohol dehydrogenase: DBX26_23640, DBX26_23765, fucO.
  cis-3-Chloroallyl aldehyde => cis-3-Chloroacrylic acid. cis-3-Chloroallyl aldehyde + H2O <=> cis-3-Chloroacrylic acid + 2 H+ (R05238, EC 1.2.1.3). Catalysed by aldehyde dehydrogenase (NAD+): DBX26_22280.
  Acetylene => Ethylene. Acetylene + Reduced ferredoxin + 2 H+ + ATP + H2O <=> Ethylene + Oxidized ferredoxin + ADP + Orthophosphate (R05496, EC 1.18.6.1). Catalysed by nitrogenase molybdenum-iron protein alpha chain: nifD (DBX26_17760); nitrogenase iron protein NifH: nifH (DBX26_17765); nitrogenase molybdenum-iron protein beta chain: nifK (DBX26_17755).

This pathway is Chloroalkane and chloroalkene degradation - Vibrio sp. dhg.
KEGG pathway vid00625
Class: Metabolism > Xenobiotics biodegradation and metabolism
